One subsystem of Model Exported from COBRA Toolbox (emilpaulitz/PCM), a genome-scale metabolic model of an organism or community that the file does not name: 4 reactions.

reaction | equation | compartment | EC | gene rule | PMID
L-asparagine hydro-lyase (3-cyanoalanine-forming) | H2O, water + 3-Cyano-L-alanine + 0.447731 prot_standard => L-Asparagine | chloroplast | 3.5.5.4, 4.2.1.65 | - | -
L-cysteine hydrogen-sulfide-lyase (adding HCN) | Cysteine + Hydrogen cyanide + 0.447731 prot_standard => H+, proton + 3-Cyano-L-alanine + Hydrosulfide | chloroplast | 4.4.1.9 | - | -
L-cysteine hydrogen-sulfide-lyase (adding HCN) (reversible) | H+, proton + 3-Cyano-L-alanine + Hydrosulfide + 0.447731 prot_standard => Cysteine + Hydrogen cyanide | chloroplast | 4.4.1.9 | - | -
Boundary reactions, chloroplast, leaves the system: Hydrogen cyanide.

Subsystem: HCN detoxification